A KEGG organism pathway
Organism: Brucella suis bv. 1 (Prokaryotes > Bacteria > Alphaproteobacteria > Brucella)
Projected from a reference pathway through KEGG orthologs, so not all of it need apply to this organism.

Reaction sequence 1
(1) L-Aspartate => 4-Phospho-L-aspartate. ATP + L-Aspartate <=> ADP + 4-Phospho-L-aspartate (R00480, EC 2.7.2.4). Catalysed by aspartate kinase: BSS2_I1810.
(2) 4-Phospho-L-aspartate => L-Aspartate 4-semialdehyde. L-Aspartate 4-semialdehyde + Orthophosphate + NADP+ <=> 4-Phospho-L-aspartate + NADPH + H+ (R02291, EC 1.2.1.11). Catalysed by aspartate-semialdehyde dehydrogenase: asd (BSS2_II0840).
(3) L-Aspartate 4-semialdehyde => (2S,4S)-4-Hydroxy-2,3,4,5-tetrahydrodipicolinate. L-Aspartate 4-semialdehyde + Pyruvate <=> (2S,4S)-4-Hydroxy-2,3,4,5-tetrahydrodipicolinate + H2O (R10147, EC 4.3.3.7). Catalysed by 4-hydroxy-tetrahydrodipicolinate synthase: dapA (BSS2_I0628), BSS2_II0388.
(4) (2S,4S)-4-Hydroxy-2,3,4,5-tetrahydrodipicolinate => 2,3,4,5-Tetrahydrodipicolinate. 2,3,4,5-Tetrahydrodipicolinate + NAD+ + H2O <=> (2S,4S)-4-Hydroxy-2,3,4,5-tetrahydrodipicolinate + NADH + H+ (R04198, EC 1.17.1.8). Catalysed by 4-hydroxy-tetrahydrodipicolinate reductase: dapB (BSS2_II0999). Alternatively: 2,3,4,5-Tetrahydrodipicolinate + NADP+ + H2O <=> (2S,4S)-4-Hydroxy-2,3,4,5-tetrahydrodipicolinate + NADPH + H+ (R04199, EC 1.17.1.8). Catalysed by 4-hydroxy-tetrahydrodipicolinate reductase: dapB.
(5) 2,3,4,5-Tetrahydrodipicolinate => N-Succinyl-2-L-amino-6-oxoheptanedioate. Succinyl-CoA + 2,3,4,5-Tetrahydrodipicolinate + H2O <=> CoA + N-Succinyl-2-L-amino-6-oxoheptanedioate (R04365, EC 2.3.1.117). Catalysed by 2,3,4,5-tetrahydropyridine-2,6-dicarboxylate N-succinyltransferase: dapD (BSS2_II0976).
(6) N-Succinyl-2-L-amino-6-oxoheptanedioate <=> N-Succinyl-LL-2,6-diaminoheptanedioate. N-Succinyl-LL-2,6-diaminoheptanedioate + 2-Oxoglutarate <=> N-Succinyl-2-L-amino-6-oxoheptanedioate + L-Glutamate (R04475, EC 2.6.1.17). Catalysed by acetylornithine/N-succinyldiaminopimelate aminotransferase: argD (BSS2_I0297).
(7) N-Succinyl-LL-2,6-diaminoheptanedioate => LL-2,6-Diaminoheptanedioate. N-Succinyl-LL-2,6-diaminoheptanedioate + H2O <=> Succinate + LL-2,6-Diaminoheptanedioate (R02734, EC 3.5.1.18). Catalysed by succinyl-diaminopimelate desuccinylase: dapE (BSS2_II0979).
(8) LL-2,6-Diaminoheptanedioate <=> meso-2,6-Diaminoheptanedioate (R02735, EC 5.1.1.7). Catalysed by diaminopimelate epimerase: dapF (BSS2_I1868).
(9) meso-2,6-Diaminoheptanedioate => L-Lysine. meso-2,6-Diaminoheptanedioate <=> L-Lysine + CO2 (R00451, EC 4.1.1.20). Catalysed by diaminopimelate decarboxylase: lysA (BSS2_I1917).

Further reactions
- meso-2,6-Diaminoheptanedioate => UDP-N-acetylmuramoyl-L-alanyl-gamma-D-glutamyl-meso-2,6-diaminopimelate. ATP + UDP-N-acetylmuramoyl-L-alanyl-D-glutamate + meso-2,6-Diaminoheptanedioate <=> ADP + Orthophosphate + UDP-N-acetylmuramoyl-L-alanyl-gamma-D-glutamyl-meso-2,6-diaminopimelate (R02788, EC 6.3.2.13). Catalysed by UDP-N-acetylmuramoyl-L-alanyl-D-glutamate--2,6-diaminopimelate ligase: murE (BSS2_I1396).
- UDP-N-acetylmuramoyl-L-alanyl-gamma-D-glutamyl-meso-2,6-diaminopimelate => UDP-N-acetylmuramoyl-L-alanyl-D-glutamyl-6-carboxy-L-lysyl-D-alanyl-D-alanine. ATP + UDP-N-acetylmuramoyl-L-alanyl-gamma-D-glutamyl-meso-2,6-diaminopimelate + D-Alanyl-D-alanine <=> ADP + Orthophosphate + UDP-N-acetylmuramoyl-L-alanyl-D-glutamyl-6-carboxy-L-lysyl-D-alanyl-D-alanine (R04617, EC 6.3.2.10). Catalysed by UDP-N-acetylmuramoyl-tripeptide--D-alanyl-D-alanine ligase: murF (BSS2_I1395).
- L-Homoserine <=> L-Aspartate 4-semialdehyde. L-Homoserine + NAD+ <=> L-Aspartate 4-semialdehyde + NADH + H+ (R01773, EC 1.1.1.3). Catalysed by homoserine dehydrogenase: hom (BSS2_I1241).
- L-Homoserine <=> L-Aspartate 4-semialdehyde. L-Homoserine + NADP+ <=> L-Aspartate 4-semialdehyde + NADPH + H+ (R01775, EC 1.1.1.3). Catalysed by homoserine dehydrogenase: hom.

The pathway described above: Lysine biosynthesis - Brucella suis bv. 1
KEGG pathway bsf00300
Class: Metabolism > Amino acid metabolism

Modules complete in this genome
- Lysine biosynthesis, succinyl-DAP pathway, aspartate => lysine (M00016)
